One subsystem of Saccharomyces_cerevisiae_(baker's_yeast)_SEED_model (yw595/SEED), a genome-scale metabolic model of Saccharomyces cerevisiae: 11 reactions and 5 genes.
The model file names no subsystems; reactions are grouped by the subsystem or pathway that their identifiers have in BiGG, VMH, KEGG or MetaCyc, so a group may be only a fragment of its pathway.

1. Dihydroneopterin triphosphate pyrophosphatase, EC 3.6.1.-
   H2O + 7,8-Dihydroneopterin 3'-triphosphate → PPi + Dihydroneopterin phosphate  (cytosol)
   Genes: unknown gene

2. Dihydroneopterin monophosphate dephosphorylase, EC 3.6.1.-
   H2O + Dihydroneopterin phosphate → Phosphate + H+ + Dihydroneopterin  (cytosol)
   Genes: GET3

3. 2-Amino-4-hydroxy-6-(D-erythro-1,2,3-trihydroxypropyl)-7,8-, EC 4.1.2.25
   Dihydroneopterin ⇌ Glycolaldehyde + 6-hydroxymethyl dihydropterin  (cytosol)
   Genes: FOL1

4. ATP:2-amino-4-hydroxy-6-hydroxymethyl-7,8-dihydropteridine, EC 2.7.6.3
   ATP + 6-hydroxymethyl dihydropterin ⇌ AMP + 2-Amino-4-hydroxy-6-hydroxymethyl-7-8-dihydropteridinediphosphate  (cytosol)
   Genes: FOL1

5. 2-Amino-4-hydroxy-6-hydroxymethyl-7,8-dihydropteridine-, EC 2.5.1.15
   ABEE + 2-Amino-4-hydroxy-6-hydroxymethyl-7-8-dihydropteridinediphosphate → PPi + Dihydropteroate  (cytosol)
   Genes: FOL1

6. 2-Amino-4-hydroxy-6-hydroxymethyl-7,8-dihydropteridine:4-, EC 2.5.1.15
   ABEE + 6-hydroxymethyl dihydropterin ⇌ H2O + Dihydropteroate  (cytosol)
   Genes: FOL1

7. 7,8-dihydropteroate:L-glutamate ligase (ADP-forming), EC 6.3.2.17
   ATP + L-Glutamate + Dihydropteroate → ADP + Phosphate + H+ + Dihydrofolate  (cytosol)
   Genes: unknown gene

8. 2-Amino-4-hydroxy-6-(erythro-1,2,3-trihydroxypropyl), EC 3.1.3.1
   3 H2O + 7,8-Dihydroneopterin 3'-triphosphate → 3 Phosphate + 3 H+ + Dihydroneopterin  (cytosol)
   Genes: PHO8

9. chorismate:L-glutamine aminotransferase, EC 2.6.1.85
   L-Glutamine + Chorismate ⇌ L-Glutamate + ADC  (cytosol)
   Genes: ABZ1

10. Tetrahydrofolate:L-glutamate gamma-ligase (ADP-forming), EC 6.3.2.17
   ATP + L-Glutamate + Tetrahydrofolate → ADP + Phosphate + H+ + THF-L-glutamate  (cytosol)
   Genes: YKL132CorYOR241WorYMR113W

11. 4-amino-4-deoxychorismate pyruvate-lyase, EC 4.1.3.38
   ADC → Pyruvate + H+ + ABEE  (cytosol)
   Genes: unknown gene

Genes: YKL132CorYOR241WorYMR113W, FOL1, GET3, PHO8, ABZ1

Subsystem: Folate biosynthesis